AGORA2 Staphylococcus aureus subsp aureus VRS11b: Urea cycle
Organism: Staphylococcus aureus subsp aureus VRS11b
6 reactions and 7 genes.

reaction | equation | compartment | EC | gene rule | PMID
N-acetylglutamate synthase | Acetyl-CoA + L-glutamate -> N-acetyl-L-glutamate(2-) + CoA + H+ | cytosol | 2.3.1.1 | 1116225.3.192_19_1.peg or 1116225.3.192_19_1.peg | -
Acetylornithine deacetylase, reversible | N(2)-acetyl-L-ornithine + H2O <-> Acetate + Ornithine | cytosol | 3.5.1.14, 3.5.1.16 | 1116225.3.194.peg or 1116225.3.874_8.peg | -
ornithine carbamoyltransferase | Carbamoyl phosphate + Ornithine <-> L-citrulline + H+ + phosphate | cytosol | 2.1.3.3 | 1116225.3.1084_21.peg or 1116225.3.2521_21.peg | -
N-acetyl-g-glutamyl-phosphate reductase | 2-acetamido-5-oxopentanoate + NADP+ + phosphate <-> N-acetyl-L-gamma-glutamyl phosphate(3-) + H+ + NADPH | cytosol | 1.2.1.38 | 1116225.3.191.peg | -
Arginase | L-arginine + H2O -> Ornithine + Urea | cytosol | 3.5.3.1 | MQW_RS15890 | -
Spermidine Synthase | S-Adenosylmethioninamine + Putrescine -> 5-Methylthioadenosine + H+ + Spermidine | cytosol | 2.5.1.16 | - | -

Genes: 1116225.3.192_19_1.peg, 1116225.3.194.peg, 1116225.3.874_8.peg, 1116225.3.191.peg, MQW_RS15890, 1116225.3.1084_21.peg, 1116225.3.2521_21.peg